Ubiquinone and other terpenoid-quinone biosynthesis in an organism or community that the file does not name
Subsystem of bin8.mdl (vicru93/Community-scale-metabolic-modelling-in-AD), a genome-scale metabolic model of an organism or community that the file does not name. It holds 9 reactions and 2 genes.
The model file names no subsystems; reactions are grouped by the subsystem or pathway that their identifiers have in BiGG, VMH, KEGG or MetaCyc, so a group may be only a fragment of its pathway.

- 2-Oxoglutarate + L-Tyrosine <-> L-Glutamate + p-hydroxyphenylpyruvate in the cytosol. L-Tyrosine:2-oxoglutarate aminotransferase (EC 2.6.1.1, 2.6.1.9, 2.6.1.5, 2.6.1.57), encoded by (bin8.fa_assembly.RAST.CDS.626 and bin8.fa_assembly.RAST.CDS.2023) or (bin8.fa_assembly.RAST.CDS.626 and bin8.fa_assembly.RAST.CDS.2023).
- 4-Hydroxybenzoate + Farnesylfarnesylgeraniol -> 3-Octaprenyl-4-hydroxybenzoate + PPi + H+ in the cytosol. all-trans-octaprenyl-diphosphate:4-hydroxybenzoate 3-octaprenyltransferase (EC 2.5.1.-, 2.5.1.39), no gene assigned.
- H+ + 3-Octaprenyl-4-hydroxybenzoate -> CO2 + 2-Octaprenylphenol in the cytosol. 3-octaprenyl-4-hydroxybenzoate carboxy-lyase (EC 4.1.1.-), no gene assigned.
- Chorismate -> Isochorismate in the cytosol. Chorismate hydroxymutase (EC 5.4.99.6, 5.4.4.2), no gene assigned.
- 2-Oxoglutarate + H+ + Isochorismate -> CO2 + 2-Succinyl-5-enolpyruvyl-6-hydroxy-3-cyclohexene-1-carboxylate in the cytosol. 2-succinyl-5-enolpyruvyl-6-hydroxy-3-cyclohexene-1-carboxylate synthase (EC 2.2.1.9), no gene assigned.
- 2-Succinyl-5-enolpyruvyl-6-hydroxy-3-cyclohexene-1-carboxylate -> SHCHC + Pyruvate in the cytosol. 2-succinyl-6-hydroxy-2,4-cyclohexadiene-1-carboxylate synthase (EC 4.2.99.20), no gene assigned.
- SHCHC -> H2O + Succinylbenzoate in the cytosol. (1R,6R)-6-hydroxy-2-succinylcyclohexa-2,4-diene-1-carboxylate hydrolyase (2-succinylbenzoate-forming) (EC 4.2.1.113), no gene assigned.
- Succinylbenzoate + ATP + CoA -> PPi + AMP + H+ + Succinylbenzoyl-CoA in the cytosol. O-Succinylbenzoate:CoA ligase (AMP-forming) (EC 6.2.1.26), no gene assigned.
- S-Adenosyl-L-methionine + 2-Octaprenyl-6-hydroxyphenol -> S-Adenosyl-homocysteine + H+ + 2-Octaprenyl-6-methoxyphenol in the cytosol. S-adenosyl-L-methionine:3-(all-trans-octaprenyl)benzene-1,2-diol 2-O-methyltransferase (EC 2.1.1.222), no gene assigned.